Alanine and Aspartate Metabolism in an organism or community that the file does not name
Subsystem of modelGb8_bin50 (Angione-Lab/XTREAM-WP2-metabolic-modelling), a genome-scale metabolic model of an organism or community that the file does not name. It holds 3 reactions and 3 genes.
The model file names no subsystems; reactions are grouped by the subsystem or pathway that their identifiers have in BiGG, VMH, KEGG or MetaCyc, so a group may be only a fragment of its pathway.

1. L-asparaginase (ASNN), EC 3.5.1.1, 3.5.1.38, 3.5.5.4
   L-Asparagine + H2O -> L-Aspartate + Ammonium  (cytosol)
   Genes: NODE_14832_length_5922_cov_21_132265

2. L-aspartase (ASPT), EC 4.3.1.1
   L-Aspartate -> Fumarate + Ammonium  (cytosol)
   Genes: NODE_6220_length_9395_cov_20_376124

3. Aspartate transaminase (ASPTA), EC 2.6.1.1
   2-Oxoglutarate + L-Aspartate <-> L-Glutamate + Oxaloacetate  (cytosol)
   Genes: NODE_121594_length_1602_cov_15_703943

Genes: NODE_14832_length_5922_cov_21_132265, NODE_6220_length_9395_cov_20_376124, NODE_121594_length_1602_cov_15_703943